Phenylalanine metabolism in Staphylococcus aureus M1223
Subsystem of AGORA2 Staphylococcus aureus M1223, a genome-scale metabolic model of Staphylococcus aureus M1223, version 2.01. It holds 11 reactions and 11 genes.

1. 3-deoxy-D-arabino-heptulosonate 7-phosphate synthetase, EC 4.1.2.15
   D-Erythrose 4-phosphate + Water + Phosphoenolpyruvate → 2-Dehydro-3-deoxy-D-arabino-heptonate 7-phosphate + hydrogenphosphate  (cytosol)
   Genes: unknown genes and WWA_RS15800

2. 3-dehydroquinate synthase, EC 4.2.3.4
   2-Dehydro-3-deoxy-D-arabino-heptonate 7-phosphate → 3-Dehydroquinate + hydrogenphosphate  (cytosol)
   Genes: WWA_RS14230

3. 3-dehydroquinate dehydratase, irreversible, EC 4.2.1.10
   3-Dehydroquinate → 3-Dehydroshikimate + Water  (cytosol)
   Genes: WWA_RS10935

4. shikimate dehydrogenase, EC 1.1.1.25
   3-Dehydroshikimate + proton + Nicotinamide adenine dinucleotide phosphate - reduced ⇌ Nicotinamide adenine dinucleotide phosphate + Shikimate  (cytosol)
   Genes: WWA_RS15155

5. shikimate kinase, EC 2.7.1.71
   ATP + Shikimate → ADP + proton + Shikimate 5-phosphate  (cytosol)
   Genes: 1169268.3.2163_1.peg

6. 3-phosphoshikimate 1-carboxyvinyltransferase, EC 2.5.1.19
   Phosphoenolpyruvate + Shikimate 5-phosphate ⇌ 5-O-(1-Carboxyvinyl)-3-phosphoshikimate + hydrogenphosphate  (cytosol)
   Genes: 1169268.3.2028_6.peg

7. chorismate synthase, EC 4.2.3.5
   5-O-(1-Carboxyvinyl)-3-phosphoshikimate → chorismate + hydrogenphosphate  (cytosol)
   Genes: 1169268.3.2030_9.peg

8. chorismate mutase, EC 5.4.99.5
   chorismate → Prephenate  (cytosol)
   Genes: 1169268.3.2352_10.peg

9. L-arogenate:2-oxoglutarate aminotransferase, EC 2.6.1.57
   L-Arogenate + Oxaloacetate ⇌ L-aspartate + Prephenate  (cytosol)
   Genes: 1169268.3.1277_17.peg or 1169268.3.2554_21.peg

10. prephenate dehydratase, EC 4.2.1.51
   proton + Prephenate → Carbon dioxide + Water + keto-phenylpyruvate  (cytosol)
   Genes: 1169268.3.2533_13.peg

11. Phenylalanine Transaminase, EC 2.6.1.1, 2.6.1.42, 2.6.1.5, 2.6.1.57, 2.6.1.58, 2.6.1.9
   2-Oxoglutarate + L-phenylalanine ⇌ L-glutamate + keto-phenylpyruvate  (cytosol)
   Genes: 1169268.3.1277_17.peg or 1169268.3.2554_21.peg